Cardiolipin Biosynthesis CL(14:1(9Z)/15:1(9Z)/15:1(9Z)/18:1(9Z)) (SMP0010068, PW010926)

Organism: Saccharomyces cerevisiae
Category: Metabolite Pathway / Metabolic

Reactions and transport
1. Hydrogen Ion + Glycerone phosphate + NADPH => NADP + Glycerol 3-phosphate
2. (2E)-Hexadecenoyl-CoA + Glycerol 3-phosphate => Coenzyme A + 1-palmitoylglycerol 3-phosphate; enzyme: Glycerol-3-phosphate O-acyltransferase (GPT2, SCT1)
3. Palmityl-CoA + 1-palmitoylglycerol 3-phosphate => Coenzyme A + PA(14:1(9Z)/15:1(9Z)); enzyme: oleoyl-CoA: lysophosphatidate acyltransferase (LOA1, ALE1, TGL4, SLC1, TGL5)
4. Transport: PA(14:1(9Z)/15:1(9Z)) [Mitochondrial Outer Membrane] => PA(14:1(9Z)/15:1(9Z)) [Inner Membrane]; transporter: Ups1/Mdm35p heterodimer (UPS1, MDM35)
5. Transport: PA(14:1(9Z)/15:1(9Z)) [Endoplasmic Reticulum] => PA(14:1(9Z)/15:1(9Z)) [Mitochondrial Outer Membrane]; transporter: ERMES COMPLEX (MMM1, MDM12, MDM10, MDM34)
6. Cytidine triphosphate + PA(14:1(9Z)/15:1(9Z)) + Hydrogen Ion => Pyrophosphate + CDP-DG(14:1(9Z)/15:1(9Z)); enzyme: Phosphatidate cytidylyltransferase (CDS1, TAM41); EC 2.7.7.41
7. Glycerol 3-phosphate + CDP-DG(14:1(9Z)/15:1(9Z)) => Cytidine monophosphate + PGP(16:0/16:0) + Hydrogen Ion; enzyme: CDP-diacylglycerol--glycerol-3-phosphate 3-phosphatidyltransferase (PGS1); EC 2.7.8.5
8. Water + PGP(16:0/16:0) => PG(16:0/16:0) + Phosphate; enzyme: Phosphatidylglycerophosphatase GEP4, mitochondrial (GEP4); EC 3.1.3.27
9. PG(16:0/16:0) + CDP-DG(15:1(9Z)/18:1(9Z)) => Cytidine monophosphate + CL(14:1(9Z)/15:1(9Z)/15:1(9Z)/18:1(9Z)) + Hydrogen Ion; enzyme: Cardiolipin synthase (CMP-forming) (CRD1); EC 2.7.8.41
10. CL(14:1(9Z)/15:1(9Z)/15:1(9Z)/18:1(9Z)) => CL(14:1(9Z)/15:1(9Z)/15:1(9Z)/18:1(9Z)) (the change is not specified)
11. CL(14:1(9Z)/15:1(9Z)/15:1(9Z)/18:1(9Z)) => 1-MLCL(0:0/16:0/16:0/16:0); enzyme: lipase Cldp1 (CENPK1137D_3078)
12. 1-MLCL(0:0/16:0/16:0/16:0) => 2-MLCL(16:0/16:0/16:0/0:0)
13. 2-MLCL(16:0/16:0/16:0/0:0) => 2-MLCL(16:0/16:0/16:0/0:0) (the change is not specified)
14. 2-MLCL(16:0/16:0/16:0/0:0) => CL(14:1(9Z)/15:1(9Z)/15:1(9Z)/18:1(9Z)); enzyme: transacylase Taz1p (CENPK1137D_1833)

Proteins
Glycerol-3-phosphate O-acyltransferase 2 (GPT2, P36148); Glycerol-3-phosphate O-acyltransferase 1 (SCT1, P32784); acyl-CoA:lyso-phospholipid acyltransferase (ALE1, Q08548); Probable 1-acyl-sn-glycerol-3-phosphate acyltransferase (SLC1, P33333); Lipase 4 (TGL4, P36165); Lysophosphatidic acid:oleoyl-CoA acyltransferase 1 (LOA1, Q06508); Lipase 5 (TGL5, Q12043); CDP-diacylglycerol--glycerol-3-phosphate 3-phosphatidyltransferase (PGS1, P25578); Phosphatidate cytidylyltransferase, mitochondrial (TAM41, P53230); Phosphatidylglycerophosphatase GEP4, mitochondrial (GEP4, P38812); Protein UPS1, mitochondrial (UPS1, Q05776); Mitochondrial distribution and morphology protein 34 (MDM34, P53083); Phosphatidate cytidylyltransferase (CDS1, P38221); Mitochondrial distribution and morphology protein 35 (MDM35, O60200); Maintenance of mitochondrial morphology protein 1 (MMM1, P41800); Mitochondrial distribution and morphology protein 10 (MDM10, P18409); Mitochondrial distribution and morphology protein 12 (MDM12, Q92328); Cardiolipin synthase (CMP-forming) (CRD1, Q07560); lipase Cldp1 (CENPK1137D_3078, N1P9W4); transacylase Taz1p (CENPK1137D_1833, N1NWI7)

Metabolites
(2E)-Hexadecenoyl-CoA; 1-MLCL(0:0/16:0/16:0/16:0); 1-palmitoylglycerol 3-phosphate; 2-MLCL(16:0/16:0/16:0/0:0); CDP-DG(14:1(9Z)/15:1(9Z)); CDP-DG(15:1(9Z)/18:1(9Z)); CL(14:1(9Z)/15:1(9Z)/15:1(9Z)/18:1(9Z)); Coenzyme A; Cytidine monophosphate; Cytidine triphosphate; Glycerol 3-phosphate; Glycerone phosphate; Hydrogen Ion; NADP; NADPH; PA(14:1(9Z)/15:1(9Z)); PG(16:0/16:0); PGP(16:0/16:0); Palmityl-CoA; Phosphate; Pyrophosphate; Water

Summary
The biosynthesis of cardiolipin (CL) begins in the endoplasmic reticulum. Glycerone phosphate interacts with an NADPH resulting in the release of NADP and glycerol 3-phosphate. Glycerol 3-phosphate reacts with glycerol-3-phosphate O-acyltransferase resulting in the release of 1-acyl-sn-glycerol 3-phosphate (lysophosphatidic acid or LysoPA). The resulting compound reacts with an acyl-CoA via lysophosphatidate acyltransferase, resulting in the release of a phosphatidic acid (PA or 1,2-diacyl-sn-glycerol 3-phosphate). Phosphatidic acid is transported to the mitochondrial outer membrane. Once in, it gets transported into the mitochondrial inner membrane. The phosphatidic acid reacts with cytidine triphosphate through a phosphatidate cytidyltransferase resulting in the release of a CDP-diacylglycerol (CDP-DG). The resulting compound reacts with a glycerol 3-phosphate through a CDP-diacylglycerol-glycerol-3-phosphate 3-phosphatidyltransferase resulting in the release of cytidine monophosphate and phosphatidylglycerophosphate (PGP). PGP reacts with phosphatidylglycerophosphatase GEP4 resulting in the release of phosphatidylglycerol (PG). PG reacts with a CDP-DG through a cardiolipin synthase resulting in the release of CL and cytidine monophosphate. Cardiolipin remodelling begins with the removal of an acyl chain to form 1-monolysocardiolipin (1-MLCL) via the lipase Cld1p. This is followed by the enzyme Taz1p transferring an acyl chain from a phospholipid (e.g. phosphatidylcholine) to reform cardiolipin.

References
PMID 8196651, PMID 7961476, PMID 15210723, PMID 7476212, PMID 8789261, PMID 9169874, PMID 11544256, PMID 8196765, PMID 24374639, PMID 7608137, PMID 1332308, PMID 8972579, PMID 8203164